# Histidine Biosynthesis (PW684623)

Organism: Porphyromonas asaccharolytica DSM 20707
Category: Metabolic
Propagated by homology from PW000810

## Summary
Histidine biosynthesis starts with a product of PRPP biosynthesis pathway, phosphoribosyl pyrophosphate which interacts with a hydrogen ion through an ATP phosphoribosyltransferase resulting in an pyrophosphate and a phosphoribosyl-ATP. The phosphoribosyl-ATP interacts with water through a phosphoribosyl-AMP cyclohydrolase / phosphoribosyl-ATP pyrophosphatase resulting in the release of pyrophosphate, hydrogen ion and a phosphoribosyl-AMP. The same enzyme proceeds to interact with phosphoribosyl-AMP and water resulting in a 1-(5'-Phosphoribosyl)-5-amino-4-imidazolecarboxamide. The product is then isomerized by a N-(5'-phospho-L-ribosyl-formimino)-5-amino-1-(5'-phosphoribosyl)-4-imidazolecarboxamide isomerase resulting in a PhosphoribosylformiminoAICAR-phosphate, which reacts with L-glutamine through an imidazole glycerol phosphate synthase resulting in a L-glutamic acid, hydrogen ion, 5-aminoimidazole-4-carboxamide and a D-erythro-imidazole-glycerol-phosphate. D-erythro-imidazole-glycerol-phosphate reacts with a imidazoleglycerol-phosphate dehydratase / histidinol-phosphatase, dehydrating the compound and resulting in a imidazole acetol-phosphate. Next, imidazole acetol-phosphate reacts with L-glutamic acid through a histidinol-phosphate aminotransferase, releasing oxoglutaric acid and L-histidinol-phosphate. The latter compound interacts with water and a imidazoleglycerol-phosphate dehydratase / histidinol-phosphatase resulting in L-histidinol and phosphate. L-histidinol interacts with a NAD-driven histidinol dehydrogenase resulting in a Histidinal. Histidinal in turn reacts with water in a NAD driven histidinal dehydrogenase resulting in L-Histidine. L-Histidine then represses ATP phosphoribosyltransferase, regulation its own biosynthesis.